One subsystem of CS_bin_22_pep (JianfengLiu1/Biohydrogen_GEMs_iMeta), a genome-scale metabolic model of an organism or community that the file does not name: 3 reactions.
The model file names no subsystems; reactions are grouped by the subsystem or pathway that their identifiers have in BiGG, VMH, KEGG or MetaCyc, so a group may be only a fragment of its pathway.

reaction | equation | compartment | EC | gene rule | PMID
Ferripyoverdine complex formation  P putida KT2440 specific | Iron (Fe3+) + Pyoverdine P putida specific <-> Ferrypyoverdine P putida KT2440 specific | extracellular space | - | none (spontaneous) | -
Ferric dicitrate chelation | 2 Citrate + Iron (Fe3+) <-> Fe(III)dicitrate | cytosol | - | none (spontaneous) | -
Ferric dicitrate reductase  fmn | 2 Fe(III)dicitrate + Reduced FMN -> 4 Citrate + 2 Fe2+ + FMN C17H19N4O9P + 2 H+ | cytosol | - | - | -

Subsystem: Iron uptake and metabolism